360106.6 (emmamglass/PATHGENN): Monoterpenoid biosynthesis
Organism: Campylobacter fetus subsp. fetus 82-40
3 reactions and 1 gene.
The model file names no subsystems; reactions are grouped by the subsystem or pathway that their identifiers have in BiGG, VMH, KEGG or MetaCyc, so a group may be only a fragment of its pathway.

1. (-)-Limonene,NADPH:oxygen oxidoreductase (6-hydroxylating) (rxn01786_c), EC 1.14.13.48
   O2 + Limonene + NADPH + H+ → (-)-trans-Carveol + H2O + NADP  (cytosol)
   Genes: ag:AAC25032

2. Carveol Dehydrogenase (rxn19263_c), EC 1.1.1.243
   NADP + (-)-trans-Carveol ⇌ Carvol + NADPH + H+  (cytosol)
   Genes: ag:AAC25032

3. (-)-Limonene,NADPH:oxygen oxidoreductase (7-hydroxylating) (rxn01788_c), EC 1.14.13.49
   NADPH + O2 + H+ + Limonene → Perillyl alcohol + H2O + NADP  (cytosol)
   Genes: ag:AAC25032